One subsystem of bin.2 (chinnyy/Gapseq_sponge_MAGs), a genome-scale metabolic model of an organism or community that the file does not name: 37 reactions and 4 genes.

reaction | equation | compartment | EC | gene rule | PMID
3-methyl-2-oxobutanoate:NAD+ oxidoreductase (CoA-mehtylpropanoylating) | NAD + CoA + 3-Methyl-2-oxobutanoate → CO2 + NADH + Isobutyryl-CoA | cytosol | 1.2.1.25 | contig_16_481352_482224 | -
4-methyl-2-oxopentanoate:NAD+ oxidoreductase (CoA-mehtylpropanoylating) | NAD + CoA + 4MOP → CO2 + NADH + Isovaleryl-CoA | cytosol | 1.2.1.25 | contig_16_481352_482224 | -
(S)-3-methyl-2-oxopentanoate:NAD+ 2-oxidoreductase (CoA-methylbutanoylating) | NAD + CoA + 3MOP → CO2 + NADH + 2-Methylbutyryl-CoA | cytosol | 1.2.1.25 | contig_16_481352_482224 | -
Butyryl-[acyl-carrier protein]:malonyl-CoA C-acyltransferase(decarboxylating, oxoacyl- and enoyl-reducing) | H+ + NADH + But-2-enoyl-[acyl-carrier protein] → NAD + Butyryl-ACP | cytosol | 1.3.1.9 | contig_16_231438_232364 | -
butyryl-[acyl-carrier protein]:malonyl-[acyl-carrier-protein] C-acyltransferase (decarboxylating) | H+ + Butyryl-ACP + Malonyl-acyl-carrierprotein- → CO2 + 3-Oxohexanoyl-[acp] + ACP | cytosol | 2.3.1.179, 2.3.1.41 | contig_16_1865657_1864572 | -
(3R)-3-Hydroxyhexanoyl-[acyl-carrier-protein]:NADP+ oxidoreductase | NADP + D-3-Hydroxyhexanoyl-[acp] ⇌ H+ + NADPH + 3-Oxohexanoyl-[acp] | cytosol | 1.1.1.100 | contig_16_1866561_1865902 | -
3-oxoacyl-[acyl-carrier-protein] synthase III, beta-ketoacyl-ACP synthase III / 3-ketoacyl-acyl carrier protein synthase III (KAS III) | Acetyl-CoA + ACP ⇌ CoA + Acetyl-ACP | cytosol | 2.3.1.179 | contig_16_1865657_1864572 | -
Acyl-[acyl-carrier-protein]:malonyl-[acyl-carrier-protein] C-acyltransferase (decarboxylating) | H+ + Malonyl-acyl-carrierprotein- + Acetyl-ACP → CO2 + Acetoacetyl-ACP + ACP | cytosol | 2.3.1.179, 2.3.1.41 | contig_16_1865657_1864572 | -
(3R)-3-Hydroxybutanoyl-[acyl-carrier protein]:NADP+ oxidoreductase | NADP + (R)-3-Hydroxybutanoyl-[acyl-carrier protein] ⇌ H+ + NADPH + Acetoacetyl-ACP | cytosol | 1.1.1.100 | contig_16_1866561_1865902 | -
Tetradecanoyl-[acyl-carrier protein]:malonyl-CoA C-acyltransferase(decarboxylating, oxoacyl- and enoyl-reducing) | H+ + NADH + (2E)-Tetradecenoyl-[acp] → NAD + Myristoyl-ACP | cytosol | 1.3.1.9 | contig_16_231438_232364 | -
Tetradecanoyl-[acyl-carrier protein]:malonyl-[acyl-carrier-protein] C-acyltransferase (decarboxylating) | H+ + Myristoyl-ACP + Malonyl-acyl-carrierprotein- → CO2 + 3-oxohexadecanoyl-acp + ACP | cytosol | 2.3.1.179, 2.3.1.41 | contig_16_1865657_1864572 | -
(3R)-3-Hydroxypalmitoyl-[acyl-carrier-protein]:NADP+ oxidoreductase | NADP + R-3-hydroxypalmitoyl-acyl-carrierprotein- ⇌ H+ + NADPH + 3-oxohexadecanoyl-acp | cytosol | 1.1.1.100 | contig_16_1866561_1865902 | -
Dodecanoyl-[acyl-carrier protein]:malonyl-CoA C-acyltransferase(decarboxylating, oxoacyl- and enoyl-reducing) | H+ + NADH + (2E)-Dodecenoyl-[acp] → NAD + Dodecanoyl-ACP | cytosol | 1.3.1.9 | contig_16_231438_232364 | -
dodecanoyl-[acyl-carrier-protein]:malonyl-[acyl-carrier-protein] C-acyltransferase (decarboxylating) | H+ + Dodecanoyl-ACP + Malonyl-acyl-carrierprotein- → CO2 + 3-oxotetradecanoyl-acp + ACP | cytosol | 2.3.1.179, 2.3.1.41 | contig_16_1865657_1864572 | -
(3R)-3-Hydroxytetradecanoyl-[acyl-carrier-protein]:NADP+ oxidoreductase | NADP + HMA ⇌ H+ + NADPH + 3-oxotetradecanoyl-acp | cytosol | 1.1.1.100 | contig_16_1866561_1865902 | -
Octanoyl-[acyl-carrier protein]:malonyl-CoA C-acyltransferase(decarboxylating, oxoacyl- and enoyl-reducing) | H+ + NADH + (2E)-Octenoyl-[acp] → NAD + Octanoyl-ACP | cytosol | 1.3.1.9 | contig_16_231438_232364 | -
Octanoyl-[acyl-carrier protein]:malonyl-[acyl-carrier-protein] C-acyltransferase (decarboxylating) | H+ + Octanoyl-ACP + Malonyl-acyl-carrierprotein- → CO2 + 3-oxodecanoyl-acp + ACP | cytosol | 2.3.1.179, 2.3.1.41 | contig_16_1865657_1864572 | -
(3R)-3-Hydroxydecanoyl-[acyl-carrier-protein]:NADP+ oxidoreductase | H+ + NADPH + 3-oxodecanoyl-acp → NADP + (R)-3-Hydroxydecanoyl-[acyl-carrier protein] | cytosol | 1.1.1.100 | contig_16_1866561_1865902 | -
Hexanoyl-[acyl-carrier protein]:malonyl-CoA C-acyltransferase(decarboxylating, oxoacyl- and enoyl-reducing) | H+ + NADH + (2E)-Hexenoyl-[acp] → NAD + Hexanoyl-ACP | cytosol | 1.3.1.9 | contig_16_231438_232364 | -
hexanoyl-[acyl-carrier protein]:malonyl-[acyl-carrier-protein] C-acyltransferase (decarboxylating) | H+ + Hexanoyl-ACP + Malonyl-acyl-carrierprotein- → CO2 + 3-oxooctanoyl-acp + ACP | cytosol | 2.3.1.179, 2.3.1.41 | contig_16_1865657_1864572 | -
(3R)-3-Hydroxyoctanoyl-[acyl-carrier-protein]:NADP+ oxidoreductase | NADP + (R)-3-Hydroxyoctanoyl-[acyl-carrier protein] ⇌ H+ + NADPH + 3-oxooctanoyl-acp | cytosol | 1.1.1.100 | contig_16_1866561_1865902 | -
Decanoyl-[acyl-carrier protein]:malonyl-CoA C-acyltransferase(decarboxylating, oxoacyl- and enoyl-reducing) | H+ + NADH + (2E)-Decenoyl-[acp] → NAD + Decanoyl-ACP | cytosol | 1.3.1.9 | contig_16_231438_232364 | -
Decanoyl-[acyl-carrier protein]:malonyl-[acyl-carrier-protein] C-acyltransferase (decarboxylating) | H+ + Decanoyl-ACP + Malonyl-acyl-carrierprotein- → CO2 + 3-oxododecanoyl-acp + ACP | cytosol | 2.3.1.179, 2.3.1.41 | contig_16_1865657_1864572 | -
(3R)-3-Hydroxydodecanoyl-[acyl-carrier-protein]:NADP+ oxidoreductase | NADP + D-3-Hydroxydodecanoyl-[acp] ⇌ H+ + NADPH + 3-oxododecanoyl-acp | cytosol | 1.1.1.100 | contig_16_1866561_1865902 | -
Hexadecanoyl-[acyl-carrier protein]:malonyl-CoA C-acyltransferase(decarboxylating, oxoacyl- and enoyl-reducing) | H+ + NADH + (2E)-Hexadecenoyl-[acp] → NAD + hexadecanoyl-acp | cytosol | 1.3.1.9 | contig_16_231438_232364 | -
acyl-[acyl-carrier-protein]:NAD+ oxidoreductase | H+ + NADH + trans-2,3-Dehydroacyl-[acyl-carrier protein] → NAD + Acyl-[acyl-carrier protein] | cytosol | 1.3.1.9 | contig_16_231438_232364 | -
rxn07579 | H+ + NADH + (2E)-Octadecenoyl-[acp] → NAD + Stearoyl-[acyl-carrier protein] | cytosol | 1.3.1.9 | contig_16_231438_232364 | -
3-oxoacyl-[acyl-carrier-protein] reductase (n-C12:1) | H+ + NADPH + 3-oxo-cis-dodec-5-enoyl-[acyl-carrier protein] ⇌ NADP + (R)-3-hydroxy-cis-dodec-5-enoyl-[acyl-carrier protein] | cytosol | 1.1.1.100 | contig_16_1866561_1865902 | -
3-oxoacyl-[acyl-carrier-protein] reductase (n-C14:1) | H+ + NADPH + 3-oxo-cis-myristol-7-eoyl-[acyl-carrier protein] ⇌ NADP + (R)-3-hydroxy-cis-myristol-7-eoyl-[acyl-carrier protein] | cytosol | 1.1.1.100 | contig_16_1866561_1865902 | -
3-oxoacyl-[acyl-carrier-protein] reductase (n-C16:1) | H+ + NADPH + 3-oxo-cis-palm-9-eoyl-[acyl-carrier protein] ⇌ NADP + (R)-3-hydroxy-cis-palm-9-eoyl-[acyl-carrier protein] | cytosol | 1.1.1.100 | contig_16_1866561_1865902 | -
3-oxoacyl-[acyl-carrier-protein] reductase (n-C18:0) | H+ + NADPH + 3-Oxooctadecanoyl-[acyl-carrier protein] ⇌ NADP + R-3-Hydroxyoctadecanoyl-acyl-carrierprotein- | cytosol | 1.1.1.100 | contig_16_1866561_1865902 | -
3-oxoacyl-[acyl-carrier-protein] reductase (n-C18:1) | H+ + NADPH + 3-oxo-cis-vacc-11-enoyl-[acyl-carrier protein] ⇌ NADP + (R)-3-hydroxy-cis-vacc-11-enoyl-[acyl-carrier protein] | cytosol | 1.1.1.100 | contig_16_1866561_1865902 | -
enoyl-[acyl-carrier-protein] reductase (NADH) (n-C12:1) | H+ + NADH + trans-3-cis-5-dodecenoyl-[acyl-carrier protein] ⇌ NAD + cis-dodec-5-enoyl-[acyl-carrier protein] | cytosol | 1.3.1.9 | contig_16_231438_232364 | -
enoyl-[acyl-carrier-protein] reductase (NADH) (n-C14:1) | H+ + NADH + trans-3-cis-7-myristoleoyl-[acyl-carrier protein] ⇌ NAD + Tetradecenoyl-ACP | cytosol | 1.3.1.9 | contig_16_231438_232364 | -
trans hexadecenoyl-[acp] reductase | H+ + NADH + (2E)-Hexadecenoyl-[acp] → NAD + Palmitoyl-ACP | cytosol | 1.3.1.9 | contig_16_231438_232364 | -
enoyl-[acyl-carrier-protein] reductase (NADH) (n-C16:1) | H+ + NADH + trans-3-cis-9-palmitoleoyl-[acyl-carrier protein] ⇌ NAD + Hexadecenoyl-ACP | cytosol | 1.3.1.9 | contig_16_231438_232364 | -
enoyl-[acyl-carrier-protein] reductase (NADH) (n-C18:1) | H+ + NADH + trans-3-cis-11-vacceoyl-[acyl-carrier protein] ⇌ NAD + Octadecenoyl-ACP | cytosol | 1.3.1.9 | contig_16_231438_232364 | -

Genes: contig_16_481352_482224, contig_16_231438_232364, contig_16_1866561_1865902, contig_16_1865657_1864572

Subsystem: odd iso-branched-chain fatty acid biosynthesis